One subsystem of Generated by homology with MetaCyc database (JunGeng/Microbiota-D3), a genome-scale metabolic model of Akkermansia muciniphila: 4 reactions and 4 genes.

reaction | equation | compartment | EC | gene rule | PMID
glutaminase;glutaminase B | L-glutamine + H2O -> ammonium + L-glutamate | system | 3.5.1.38, 3.5.1.2 | WP_012419100.1 | -
glutamate 5-kinase;gamma-glutamyl kinase | ATP + L-glutamate -> ADP + gamma-L-glutamyl 5-phosphate | system | 2.7.2.11 | WP_012419582.1 | -
glutamate-5-semialdehyde dehydrogenase;gamma-glutamyl phosphate reductase | gamma-L-glutamyl 5-phosphate + NADPH + H+ -> L-glutamate-5-semialdehyde + NADP+ + phosphate | system | 1.2.1.41 | GOZ73_RS02955 | -
L-ornithine carbamoyltransferase;ornithine carbamoyltransferase, catabolic | carbamoyl phosphate + L-ornithine <-> L-citrulline + H+ + phosphate | system | 2.1.3.3 | argF | -

Genes: GOZ73_RS02955, WP_012419582.1, WP_012419100.1, argF

Subsystem: L-citrulline biosynthesis